One subsystem of 84112.3 (emmamglass/PATHGENN), a genome-scale metabolic model of Eggerthella lenta: 7 reactions and 10 genes.
The model file names no subsystems; reactions are grouped by the subsystem or pathway that their identifiers have in BiGG, VMH, KEGG or MetaCyc, so a group may be only a fragment of its pathway.
Identifiers like ele:Elen_3063 are KEGG genes, often of other species, which seem to stand in for this genome's matching genes.

1. alpha-fluoro-beta-ureidopropionic acid amidohydrolase, EC 3.5.1.6
   2-Fluoro-3-ureidopropionic acid + H2O + 2 H+ -> alpha-Fluoro-beta-alanine + CO2 + NH3  (cytosol)
   Genes: ele:Elen_3063

2. 6-Methylthiopurine 5'-Monophosphate Ribonucleotide:Diphosphate Phospho-D-Ribosyltransferase, EC 2.4.2.8
   6-Methylmercaptopurine + PRPP <-> 6-Methylthioinosine-5'-monophosphate + PPi + H+  (cytosol)
   Genes: ele:Elen_2897

3. 6-Thioinosine 5'-Monophosphate:Diphosphate Phospho-D-Ribosyltransferase, EC 2.4.2.8
   Mercaptopurine + PRPP <-> 6-Thioinosine 5'-monophosphate + PPi + H+  (cytosol)
   Genes: ele:Elen_2897

4. 6-thioinosine 5'-monophosphate:NAD+ oxidoreductase, EC 1.1.1.205
   6-Thioinosine 5'-monophosphate + H2O + NAD <-> 6-Thioxanthine 5'-monophosphate + NADH + H+  (cytosol)
   Genes: cau:Caur_0616 or pru:PRU_0032 or mja:MJ_1616 or tbs:A3L01_00035 or ele:Elen_0407

5. 6-Thioxanthine 5'-Monophosphate:L-Glutamine Amido-Ligase (Amp-Forming), EC 6.3.5.2
   L-Glutamine + 6-Thioxanthine 5'-monophosphate + H2O + ATP <-> 6-Thioguanosine monophosphate + PPi + AMP + L-Glutamate + 3 H+  (cytosol)
   Genes: ele:Elen_1531 or ele:Elen_0942

6. 6-Thioguanosine Monophosphate:Diphosphate Phospho-D-Ribosyltransferase, EC 2.4.2.8
   Thioguanine + PRPP <-> PPi + H+ + 6-Thioguanosine monophosphate  (cytosol)
   Genes: ele:Elen_2897

7. 5'-deoxy-5-fluorocytidine aminohydrolase, EC 3.5.4.5
   5'-Deoxy-5-fluorocytidine + H2O + H+ <-> Doxifluridine + NH3  (cytosol)
   Genes: dau:Daud_2046

Genes: ele:Elen_1531, ele:Elen_0942, cau:Caur_0616, pru:PRU_0032, mja:MJ_1616, tbs:A3L01_00035, ele:Elen_0407, ele:Elen_3063, ele:Elen_2897, dau:Daud_2046

Subsystem: Drug metabolism - other enzymes